One subsystem of test_model (AzizBenA/iABA974_SoF1_GEM), a genome-scale metabolic model of an organism or community that the file does not name: 50 reactions and 34 genes.
The model file names no subsystems; reactions are grouped by the subsystem or pathway that their identifiers have in BiGG, VMH, KEGG or MetaCyc, so a group may be only a fragment of its pathway.

1. Acyl-CoA dehydrogenase (hexanoyl-CoA), EC 1.3.99.3
   Flavin adenine dinucleotide oxidized + Hexanoyl-CoA (n-C6:0CoA) <-> Flavin adenine dinucleotide reduced + Trans-Hex-2-enoyl-CoA  (cytosol)
   Genes: AAFOLC_00800 or AAFOLC_07155 or AAFOLC_07800 or AAFOLC_10525 or AAFOLC_10690 or AAFOLC_17070 or AAFOLC_20905
   MetaNetX MNXR95303

2. 3-hydroxyacyl-CoA dehydratase (3-hydroxyhexanoyl-CoA), EC 4.2.1.17, 4.2.1.74
   (S)-3-Hydroxyhexanoyl-CoA <-> H2O + Trans-Hex-2-enoyl-CoA  (cytosol)
   Genes: AAFOLC_10700 or AAFOLC_14765 or AAFOLC_17620 or AAFOLC_19700 or AAFOLC_19800 or AAFOLC_20950 or AAFOLC_21930
   Rhea 30547, 30548; KEGG R04749; MetaNetX MNXR97886

3. Acyl-CoA dehydrogenase (octanoyl-CoA), EC 1.3.3.6, 1.3.8.7, 1.3.8.8, 1.3.99.-, 1.3.99.3
   Flavin adenine dinucleotide oxidized + Octanoyl-CoA (n-C8:0CoA) <-> Flavin adenine dinucleotide reduced + Trans-Oct-2-enoyl-CoA  (cytosol)
   Genes: AAFOLC_07155 or AAFOLC_07800 or AAFOLC_10525 or AAFOLC_10690 or AAFOLC_17070 or AAFOLC_20905
   Rhea 30943, 30944; KEGG R03777; MetaNetX MNXR95304

4. 3-hydroxyacyl-CoA dehydratase (3-hydroxyoctanoyl-CoA), EC 4.2.1.17, 4.2.1.74
   (S)-3-Hydroxyoctanoyl-CoA <-> H2O + Trans-Oct-2-enoyl-CoA  (cytosol)
   Genes: AAFOLC_10700 or AAFOLC_14765 or AAFOLC_17620 or AAFOLC_19700 or AAFOLC_19800 or AAFOLC_20950 or AAFOLC_21930
   Rhea 31199, 31200; KEGG R04746; MetaNetX MNXR97888

5. Acyl-CoA dehydrogenase (decanoyl-CoA), EC 1.3.99.3
   Decanoyl-CoA (n-C10:0CoA) + Flavin adenine dinucleotide oxidized <-> Trans-Dec-2-enoyl-CoA + Flavin adenine dinucleotide reduced  (cytosol)
   Genes: AAFOLC_07155 or AAFOLC_07800 or AAFOLC_10525 or AAFOLC_10690 or AAFOLC_17070 or AAFOLC_20905
   MetaNetX MNXR95298

6. 3-hydroxyacyl-CoA dehydratase (3-hydroxydecanoyl-CoA), EC 4.2.1.17, 4.2.1.74
   (S)-3-Hydroxydecanoyl-CoA <-> Trans-Dec-2-enoyl-CoA + H2O  (cytosol)
   Genes: AAFOLC_10700 or AAFOLC_14765 or AAFOLC_17620 or AAFOLC_19700 or AAFOLC_19800 or AAFOLC_20950 or AAFOLC_21930
   Rhea 31191, 31192; KEGG R04744; MetaNetX MNXR97889

7. Acyl-CoA dehydrogenase (dodecanoyl-CoA), EC 1.3.3.6, 1.3.8.7, 1.3.8.8, 1.3.99.-, 1.3.99.3
   Dodecanoyl-CoA (n-C12:0CoA) + Flavin adenine dinucleotide oxidized <-> Trans-Dodec-2-enoyl-CoA + Flavin adenine dinucleotide reduced  (cytosol)
   Genes: AAFOLC_07155 or AAFOLC_07800 or AAFOLC_10525 or AAFOLC_10690 or AAFOLC_17070 or AAFOLC_20905
   Rhea 31039, 31040; KEGG R03857; MetaNetX MNXR95299

8. 3-hydroxyacyl-CoA dehydratase (3-hydroxydodecanoyl-CoA), EC 4.2.1.17, 4.2.1.74
   (S)-3-Hydroxydodecanoyl-CoA <-> Trans-Dodec-2-enoyl-CoA + H2O  (cytosol)
   Genes: AAFOLC_10700 or AAFOLC_14765 or AAFOLC_17620 or AAFOLC_19700 or AAFOLC_19800 or AAFOLC_20950 or AAFOLC_21930
   Rhea 31075, 31076; KEGG R04170; MetaNetX MNXR97890

9. Acyl-CoA dehydrogenase (tetradecanoyl-CoA), EC 1.3.3.6, 1.3.8.7, 1.3.8.8, 1.3.8.9, 1.3.99.-, 1.3.99.3
   Flavin adenine dinucleotide oxidized + Tetradecanoyl-CoA (n-C14:0CoA) <-> Flavin adenine dinucleotide reduced + Trans-Tetradec-2-enoyl-CoA  (cytosol)
   Genes: AAFOLC_07155 or AAFOLC_07800 or AAFOLC_10525 or AAFOLC_10690 or AAFOLC_17070 or AAFOLC_20905
   Rhea 28358, 28359; KEGG R03990; MetaNetX MNXR95300

10. 3-cis-2-trans-enoyl-CoA isomerase, EC 5.3.3.8
   Tetradecenoyl-CoA (n-C14:1CoA) <-> Trans-Tetradec-2-enoyl-CoA  (cytosol)
   Genes: AAFOLC_10700 or AAFOLC_14765 or AAFOLC_17620 or AAFOLC_19700 or AAFOLC_19800 or AAFOLC_20950
   MetaNetX MNXR96940

11. 3-hydroxyacyl-CoA dehydratase (3-hydroxytetradecanoyl-CoA), EC 4.2.1.17, 4.2.1.74
   (S)-3-Hydroxytetradecanoyl-CoA <-> H2O + Trans-Tetradec-2-enoyl-CoA  (cytosol)
   Genes: AAFOLC_10700 or AAFOLC_14765 or AAFOLC_17620 or AAFOLC_19700 or AAFOLC_19800 or AAFOLC_20950 or AAFOLC_21930
   Rhea 31171, 31172; KEGG R04740; MetaNetX MNXR97891

12. Acyl-CoA dehydrogenase (octadecanoyl-CoA)
   Flavin adenine dinucleotide oxidized + Stearoyl-CoA (n-C18:0CoA) <-> Flavin adenine dinucleotide reduced + Trans-Octadec-2-enoyl-CoA  (cytosol)
   Genes: AAFOLC_07155 or AAFOLC_07800 or AAFOLC_10525 or AAFOLC_10690 or AAFOLC_17070 or AAFOLC_20905
   Rhea 40843, 40844; MetaNetX MNXR95317

13. 3-cis-2-trans-enoyl-CoA isomerase, EC 5.3.3.8
   Octadecenoyl-CoA (n-C18:1CoA) <-> Trans-Octadec-2-enoyl-CoA  (cytosol)
   Genes: AAFOLC_10700 or AAFOLC_14765 or AAFOLC_17620 or AAFOLC_19700 or AAFOLC_19800 or AAFOLC_20950
   MetaNetX MNXR96942

14. 3-hydroxyacyl-CoA dehydratase (3-hydroxyoctadecanoyl-CoA), EC 4.2.1.134, 4.2.1.17
   (S)-3-Hydroxyoctadecanoyl-CoA <-> H2O + Trans-Octadec-2-enoyl-CoA  (cytosol)
   Genes: AAFOLC_10700 or AAFOLC_14765 or AAFOLC_17620 or AAFOLC_19700 or AAFOLC_19800 or AAFOLC_20950 or AAFOLC_21930
   MetaNetX MNXR97893

15. 3-cis-2-trans-enoyl-CoA isomerase, EC 5.3.3.8
   Hexadecenoyl-CoA (n-C16:1CoA) <-> Trans-Hexadec-2-enoyl-CoA  (cytosol)
   Genes: AAFOLC_10700 or AAFOLC_14765 or AAFOLC_17620 or AAFOLC_19700 or AAFOLC_19800 or AAFOLC_20950
   MetaNetX MNXR96941

16. Acyl-CoA dehydrogenase (hexadecanoyl-CoA), EC 1.3.3.6, 1.3.8.7, 1.3.8.8, 1.3.8.9, 1.3.99.-, 1.3.99.3
   Flavin adenine dinucleotide oxidized + Palmitoyl-CoA (n-C16:0CoA) <-> Flavin adenine dinucleotide reduced + Trans-Hexadec-2-enoyl-CoA  (cytosol)
   Genes: AAFOLC_07155 or AAFOLC_07800 or AAFOLC_10525 or AAFOLC_10690 or AAFOLC_17070 or AAFOLC_20905
   Rhea 30747, 30748; KEGG R01279; MetaNetX MNXR95301

17. 3-hydroxyacyl-CoA dehydratase (3-hydroxyhexadecanoyl-CoA), EC 4.2.1.17, 4.2.1.74
   (S)-3-Hydroxyhexadecanoyl-CoA <-> H2O + Trans-Hexadec-2-enoyl-CoA  (cytosol)
   Genes: AAFOLC_10700 or AAFOLC_14765 or AAFOLC_17620 or AAFOLC_19700 or AAFOLC_19800 or AAFOLC_20950 or AAFOLC_21930
   Rhea 31163, 31164; KEGG R04738; MetaNetX MNXR97892

18. Acetyl-CoA C-acetyltransferase, EC 2.3.1.9
   2 Acetyl-CoA <-> Acetoacetyl-CoA + Coenzyme A  (cytosol)
   Genes: AAFOLC_04670 or AAFOLC_07790 or AAFOLC_08035 or AAFOLC_10505 or AAFOLC_10660 or AAFOLC_12210 or AAFOLC_20240
   Rhea 21036, 21037; KEGG R00238; MetaNetX MNXR95194

19. 3-hydroxyacyl-CoA dehydrogenase (acetoacetyl-CoA), EC 1.1.1.35
   Acetoacetyl-CoA + H+ + Nicotinamide adenine dinucleotide - reduced <-> (S)-3-Hydroxybutanoyl-CoA + Nicotinamide adenine dinucleotide  (cytosol)
   Genes: AAFOLC_04225 or AAFOLC_15560
   Rhea 30799, 30800; KEGG R01975; MetaNetX MNXR100541

20. 3-hydroxyacyl-CoA dehydratase (3-hydroxybutanoyl-CoA), EC 4.2.1.150, 4.2.1.17, 4.2.1.55
   (S)-3-Hydroxybutanoyl-CoA <-> Crotonoyl-CoA + H2O  (cytosol)
   Genes: AAFOLC_10700 or AAFOLC_14765 or AAFOLC_17620 or AAFOLC_19700 or AAFOLC_19800 or AAFOLC_20950 or AAFOLC_21930
   Rhea 26558, 26559; KEGG R03026; MetaNetX MNXR97883

21. Acyl-CoA dehydrogenase (butanoyl-CoA)
   Crotonoyl-CoA + Flavin adenine dinucleotide reduced -> Butanoyl-CoA + Flavin adenine dinucleotide oxidized  (cytosol)
   Genes: AAFOLC_10690

22. Acetyl-CoA C-acyltransferase (butanoyl-CoA) (r), EC 2.3.1.16, 2.3.1.9
   Acetyl-CoA + Butanoyl-CoA <-> 3-Oxohexanoyl-CoA + Coenzyme A  (cytosol)
   Genes: AAFOLC_08035 or AAFOLC_17060
   Rhea 31111, 31112; KEGG R01177; MetaNetX MNXR95196

23. 3-hydroxyacyl-CoA dehydrogenase (3-oxohexanoyl-CoA), EC 1.1.1.211, 1.1.1.35
   3-Oxohexanoyl-CoA + H+ + Nicotinamide adenine dinucleotide - reduced <-> (S)-3-Hydroxyhexanoyl-CoA + Nicotinamide adenine dinucleotide  (cytosol)
   Genes: AAFOLC_04225 or AAFOLC_17065
   Rhea 31143, 31144; KEGG R04748; MetaNetX MNXR100543

24. 3-hydroxyacyl-CoA dehydrogenase (3-oxohexanoyl-CoA), EC 1.1.1.211, 1.1.1.35
   (S)-3-Hydroxyhexanoyl-CoA + Nicotinamide adenine dinucleotide -> 3-Oxohexanoyl-CoA + H+ + Nicotinamide adenine dinucleotide - reduced  (cytosol)
   Genes: AAFOLC_17940
   Rhea 31143, 31144; KEGG R04748; MetaNetX MNXR100543

25. Acyl-CoA dehydrogenase (butanoyl-CoA), EC 1.3.3.6, 1.3.8.1, 1.3.8.7, 1.3.99.-, 1.3.99.3
   Butanoyl-CoA + Flavin adenine dinucleotide oxidized -> Crotonoyl-CoA + Flavin adenine dinucleotide reduced  (cytosol)
   Genes: AAFOLC_00800 or AAFOLC_07155 or AAFOLC_07800 or AAFOLC_10525 or AAFOLC_10690 or AAFOLC_20905
   Rhea 24004, 24005; KEGG R01175; MetaNetX MNXR95302

26. 3-hydroxyacyl-CoA dehydrogenase (acetoacetyl-CoA), EC 1.1.1.35
   (S)-3-Hydroxybutanoyl-CoA + Nicotinamide adenine dinucleotide -> Acetoacetyl-CoA + H+ + Nicotinamide adenine dinucleotide - reduced  (cytosol)
   Genes: AAFOLC_17940
   Rhea 30799, 30800; KEGG R01975; MetaNetX MNXR100541

27. Acetyl-CoA C-acyltransferase (hexanoyl-CoA) (r), EC 2.3.1.9
   Acetyl-CoA + Hexanoyl-CoA (n-C6:0CoA) <-> 3-Oxooctanoyl-CoA + Coenzyme A  (cytosol)
   Genes: AAFOLC_08035 or AAFOLC_17060
   MetaNetX MNXR95197

28. 3-hydroxyacyl-CoA dehydrogenase (3-oxooctanoyl-CoA), EC 1.1.1.211, 1.1.1.35
   3-Oxooctanoyl-CoA + H+ + Nicotinamide adenine dinucleotide - reduced <-> (S)-3-Hydroxyoctanoyl-CoA + Nicotinamide adenine dinucleotide  (cytosol)
   Genes: AAFOLC_04225 or AAFOLC_17065
   Rhea 31195, 31196; KEGG R04745; MetaNetX MNXR100544

29. 3-hydroxyacyl-CoA dehydrogenase (3-oxooctanoyl-CoA), EC 1.1.1.211, 1.1.1.35
   (S)-3-Hydroxyoctanoyl-CoA + Nicotinamide adenine dinucleotide -> 3-Oxooctanoyl-CoA + H+ + Nicotinamide adenine dinucleotide - reduced  (cytosol)
   Genes: AAFOLC_17940
   Rhea 31195, 31196; KEGG R04745; MetaNetX MNXR100544

30. Acetyl-CoA C-acyltransferase (octanoyl-CoA) (r), EC 2.3.1.16, 2.3.1.9
   Acetyl-CoA + Octanoyl-CoA (n-C8:0CoA) <-> 3-Oxodecanoyl-CoA + Coenzyme A  (cytosol)
   Genes: AAFOLC_08035 or AAFOLC_17060
   Rhea 31087, 31088; KEGG R03778; MetaNetX MNXR95198

31. 3-hydroxyacyl-CoA dehydrogenase (3-oxodecanoyl-CoA), EC 1.1.1.211, 1.1.1.35
   3-Oxodecanoyl-CoA + H+ + Nicotinamide adenine dinucleotide - reduced <-> (S)-3-Hydroxydecanoyl-CoA + Nicotinamide adenine dinucleotide  (cytosol)
   Genes: AAFOLC_04225 or AAFOLC_17065
   Rhea 31187, 31188; KEGG R04743; MetaNetX MNXR100545

32. 3-hydroxyacyl-CoA dehydrogenase (3-oxodecanoyl-CoA), EC 1.1.1.211, 1.1.1.35
   (S)-3-Hydroxydecanoyl-CoA + Nicotinamide adenine dinucleotide -> 3-Oxodecanoyl-CoA + H+ + Nicotinamide adenine dinucleotide - reduced  (cytosol)
   Genes: AAFOLC_17940
   Rhea 31187, 31188; KEGG R04743; MetaNetX MNXR100545

33. Acetyl-CoA C-acyltransferase (decanoyl-CoA) (r), EC 2.3.1.9
   Acetyl-CoA + Decanoyl-CoA (n-C10:0CoA) <-> 3-Oxododecanoyl-CoA + Coenzyme A  (cytosol)
   Genes: AAFOLC_08035
   MetaNetX MNXR95199

34. 3-hydroxyacyl-CoA dehydrogenase (3-oxododecanoyl-CoA), EC 1.1.1.211, 1.1.1.35
   3-Oxododecanoyl-CoA + H+ + Nicotinamide adenine dinucleotide - reduced <-> (S)-3-Hydroxydodecanoyl-CoA + Nicotinamide adenine dinucleotide  (cytosol)
   Genes: AAFOLC_04225 or AAFOLC_17065
   Rhea 31179, 31180; KEGG R04741; MetaNetX MNXR100546

35. 3-hydroxyacyl-CoA dehydrogenase (3-oxododecanoyl-CoA), EC 1.1.1.211, 1.1.1.35
   (S)-3-Hydroxydodecanoyl-CoA + Nicotinamide adenine dinucleotide -> 3-Oxododecanoyl-CoA + H+ + Nicotinamide adenine dinucleotide - reduced  (cytosol)
   Genes: AAFOLC_17940
   Rhea 31179, 31180; KEGG R04741; MetaNetX MNXR100546

36. Acetyl-CoA C-acyltransferase (dodecanoyl-CoA) (r), EC 2.3.1.16, 2.3.1.9
   Acetyl-CoA + Dodecanoyl-CoA (n-C12:0CoA) <-> 3-Oxotetradecanoyl-CoA + Coenzyme A  (cytosol)
   Genes: AAFOLC_08035
   Rhea 31091, 31092; KEGG R03858; MetaNetX MNXR95201

37. 3-hydroxyacyl-CoA dehydrogenase (3-oxotetradecanoyl-CoA), EC 1.1.1.211, 1.1.1.35
   3-Oxotetradecanoyl-CoA + H+ + Nicotinamide adenine dinucleotide - reduced <-> (S)-3-Hydroxytetradecanoyl-CoA + Nicotinamide adenine dinucleotide  (cytosol)
   Genes: AAFOLC_04225 or AAFOLC_17065
   Rhea 31167, 31168; KEGG R04739; MetaNetX MNXR100547

38. 3-hydroxyacyl-CoA dehydrogenase (3-oxotetradecanoyl-CoA), EC 1.1.1.211, 1.1.1.35
   (S)-3-Hydroxytetradecanoyl-CoA + Nicotinamide adenine dinucleotide -> 3-Oxotetradecanoyl-CoA + H+ + Nicotinamide adenine dinucleotide - reduced  (cytosol)
   Genes: AAFOLC_17940
   Rhea 31167, 31168; KEGG R04739; MetaNetX MNXR100547

39. Acetyl-CoA C-acyltransferase (tetradecanoyl-CoA) (r), EC 2.3.1.155, 2.3.1.16, 2.3.1.9
   Acetyl-CoA + Tetradecanoyl-CoA (n-C14:0CoA) <-> 3-Oxohexadecanoyl-CoA + Coenzyme A  (cytosol)
   Genes: AAFOLC_08035 or AAFOLC_17060
   Rhea 18161, 18162; KEGG R03991; MetaNetX MNXR95203

40. 3-hydroxyacyl-CoA dehydrogenase (3-oxohexadecanoyl-CoA), EC 1.1.1.211, 1.1.1.35
   3-Oxohexadecanoyl-CoA + H+ + Nicotinamide adenine dinucleotide - reduced <-> (S)-3-Hydroxyhexadecanoyl-CoA + Nicotinamide adenine dinucleotide  (cytosol)
   Genes: AAFOLC_04225 or AAFOLC_17065
   Rhea 31159, 31160; KEGG R04737; MetaNetX MNXR100548

41. 3-hydroxyacyl-CoA dehydrogenase (3-oxohexadecanoyl-CoA), EC 1.1.1.211, 1.1.1.35
   (S)-3-Hydroxyhexadecanoyl-CoA + Nicotinamide adenine dinucleotide -> 3-Oxohexadecanoyl-CoA + H+ + Nicotinamide adenine dinucleotide - reduced  (cytosol)
   Genes: AAFOLC_17940
   Rhea 31159, 31160; KEGG R04737; MetaNetX MNXR100548

42. Acetyl-CoA acyltransferase (hexadecanoyl-CoA), (r)
   3-Oxooctadecanoyl-CoA + Coenzyme A <-> Acetyl-CoA + Palmitoyl-CoA (n-C16:0CoA)  (cytosol)
   Genes: AAFOLC_08035
   Rhea 35279, 35280; MetaNetX MNXR95204

43. Acetyl-CoA carboxylase, EC 6.4.1.2
   Acetyl-CoA + ATP + Bicarbonate -> ADP + H+ + Malonyl CoA + Phosphate  (cytosol)
   Genes: AAFOLC_07955 or AAFOLC_08010 or AAFOLC_08425 or AAFOLC_22480 or (AAFOLC_08010 and AAFOLC_08425) or (AAFOLC_08010 and AAFOLC_22480) or (AAFOLC_08425 and AAFOLC_09415) or (AAFOLC_08425 and AAFOLC_22480) or (AAFOLC_09415 and AAFOLC_16750) or (AAFOLC_08425 and AAFOLC_09415 and AAFOLC_22480)
   Rhea 11308, 11309; KEGG R00742; MetaNetX MNXR95219

44. Malonyl-CoA-ACP transacylase, EC 2.3.1.-, 2.3.1.0, 2.3.1.39, 2.3.1.85, 2.3.1.86
   Acyl carrier protein + Malonyl CoA <-> Coenzyme A + Malonyl-[acyl-carrier protein]  (cytosol)
   Genes: AAFOLC_04955
   KEGG R01626; MetaNetX MNXR101421

45. Acetyl-CoA:oxalate CoA-transferase
   Acetyl-CoA + Oxalate <-> Acetate + Oxalyl-CoA  (cytosol)
   Genes: AAFOLC_13555

46. Acetyl-CoA C-acyltransferase (3-oxovaleryl-CoA)
   Acetyl-CoA + Propanoyl-CoA <-> 3-Ocopentanoyl-CoA + Coenzyme A  (cytosol)
   Genes: AAFOLC_08035
   MetaNetX MNXR105195

47. 3-hydroxyacyl-CoA dehydrogenase (3-hydroxyacyl-CoA dehydrogenase (3-oxovaleryl-CoA))
   3-Ocopentanoyl-CoA + H+ + Nicotinamide adenine dinucleotide - reduced <-> 3-Hydroxypentoyl-CoA + Nicotinamide adenine dinucleotide  (cytosol)
   Genes: AAFOLC_04225 or AAFOLC_17940
   MetaNetX MNXR100745

48. 3-hydroxyacyl-CoA dehydratase (3-hydroxypentanoyl-CoA)
   3-Hydroxypentoyl-CoA <-> H2O + Pent-2-enoyl-CoA  (cytosol)
   Genes: AAFOLC_10700 or AAFOLC_14765 or AAFOLC_17620 or AAFOLC_19700 or AAFOLC_19800 or AAFOLC_20950 or AAFOLC_21930
   MetaNetX MNXR105198

49. 3-hydroxyacyl-CoA dehydrogenase (3-oxooctadecanoyl-CoA), peroxisomal, EC 1.1.1.35
   3-Oxooctadecanoyl-CoA + H+ + Nicotinamide adenine dinucleotide - reduced <-> (S)-3-Hydroxyoctadecanoyl-CoA + Nicotinamide adenine dinucleotide  (cytosol)
   Genes: AAFOLC_04225
   MetaNetX MNXR100549

50. 3-hydroxyacyl-CoA dehydrogenase (3-oxooctadecanoyl-CoA), EC 1.1.1.35
   (S)-3-Hydroxyoctadecanoyl-CoA + Nicotinamide adenine dinucleotide -> 3-Oxooctadecanoyl-CoA + H+ + Nicotinamide adenine dinucleotide - reduced  (cytosol)
   Genes: AAFOLC_21930
   MetaNetX MNXR100549

Genes: AAFOLC_04670, AAFOLC_07790, AAFOLC_08035, AAFOLC_10505, AAFOLC_10660, AAFOLC_12210, AAFOLC_20240, AAFOLC_17060, AAFOLC_07955, AAFOLC_08010, AAFOLC_08425, AAFOLC_22480, AAFOLC_09415, AAFOLC_16750, AAFOLC_00800, AAFOLC_07155, AAFOLC_07800, AAFOLC_10525, AAFOLC_10690, AAFOLC_20905, AAFOLC_17070, AAFOLC_13555, AAFOLC_10700, AAFOLC_14765, AAFOLC_17620, AAFOLC_19700, AAFOLC_19800, AAFOLC_20950, AAFOLC_21930, AAFOLC_04225, AAFOLC_15560, AAFOLC_17940, AAFOLC_17065, AAFOLC_04955

Subsystem: Membrane Lipid Metabolism